One subsystem of 1261059.4 (emmamglass/bacterialvaginosis_interactions), a genome-scale metabolic model of Gardnerella pickettii JCP7659: 6 reactions and 5 genes.
The model file names no subsystems; reactions are grouped by the subsystem or pathway that their identifiers have in BiGG, VMH, KEGG or MetaCyc, so a group may be only a fragment of its pathway.
Gene identifiers with a prefix, such as psyt:DSAG12_03462, appear to be sequence matches in KEGG and can belong to other species.

1. 5-fluorouridine:phosphate alpha-D-ribosyltransferase, EC 2.4.2.3
   5-FU + Ribose 1-phosphate => 5-Fluorouridine + Phosphate  (cytosol)
   Genes: psyt:DSAG12_03462

2. 6-Methylthiopurine 5'-Monophosphate Ribonucleotide:Diphosphate Phospho-D-Ribosyltransferase, EC 2.4.2.8
   6-Methylmercaptopurine + PRPP <=> 6-Methylthioinosine-5'-monophosphate + PPi + H+  (cytosol)
   Genes: gvg:HMPREF0421_20441

3. 6-Thioinosine 5'-Monophosphate:Diphosphate Phospho-D-Ribosyltransferase, EC 2.4.2.8
   Mercaptopurine + PRPP <=> 6-Thioinosine 5'-monophosphate + PPi + H+  (cytosol)
   Genes: gvg:HMPREF0421_20441

4. 6-thioinosine 5'-monophosphate:NAD+ oxidoreductase, EC 1.1.1.205
   6-Thioinosine 5'-monophosphate + H2O + NAD <=> 6-Thioxanthine 5'-monophosphate + NADH + H+  (cytosol)
   Genes: gvh:HMPREF9231_0768 or gvg:HMPREF0421_20943

5. 6-Thioxanthine 5'-Monophosphate:L-Glutamine Amido-Ligase (Amp-Forming), EC 6.3.5.2
   H2O + ATP + L-Glutamine + 6-Thioxanthine 5'-monophosphate <=> 6-Thioguanosine monophosphate + PPi + AMP + L-Glutamate + 3 H+  (cytosol)
   Genes: gvh:HMPREF9231_0973

6. 6-Thioguanosine Monophosphate:Diphosphate Phospho-D-Ribosyltransferase, EC 2.4.2.8
   Thioguanine + PRPP <=> PPi + H+ + 6-Thioguanosine monophosphate  (cytosol)
   Genes: gvg:HMPREF0421_20441

Genes: psyt:DSAG12_03462, gvh:HMPREF9231_0768, gvg:HMPREF0421_20943, gvh:HMPREF9231_0973, gvg:HMPREF0421_20441

Subsystem: Drug metabolism - other enzymes